One subsystem of Lactobacillus pontis UMB0683 21837 8 53 1 (ModelSEED/AGORA2_models), a genome-scale metabolic model of Limosilactobacillus pontis: 159 reactions and 15 genes.
The model file names no subsystems; reactions are grouped by the subsystem or pathway that their identifiers have in BiGG, VMH, KEGG or MetaCyc, so a group may be only a fragment of its pathway.

reaction | equation | compartment | EC | gene rule | PMID
1,3-propanediol dehydrogenase, reversible | 3-Hydroxypropanal + H+ + NADH <-> Propane-1,3-diol + NAD+ | cytoplasm | 1.1.1.202 | CK797_RS01860 | -
14-methyl-hexa-decanoyl-ACP[acyl-carrier-protein] transferase | 14-methyl-hexa-decanoyl-ACP + CoA <-> acyl carrier protein + fa12coa,Anteiso-C17:0 CoA Anteisoheptadecanoyl-CoA | cytoplasm | 2.3.1.180 | CK797_RS02640 | -
2-methylbutanoyl-CoA[acyl-carrier-protein] transferase | 2-methylbutanoyl-CoA(4-) + acyl carrier protein <-> 2-methylbutanoyl-ACP,2-methylbutyryl-ACP + CoA | cytoplasm | 2.3.1.180 | CK797_RS02640 | -
12-methyl-tetra-decanoyl-ACP[acyl-carrier-protein] transferase | 12-methyl-tetra-decanoyl-ACP + CoA <-> acyl carrier protein + fa4coa,Anteiso-C15:0 CoA Anteisopentadecanoyl-CoA | cytoplasm | 2.3.1.180 | CK797_RS02640 | -
2-methylpropionyl-CoA[acyl-carrier-protein] transferase | acyl carrier protein + isobutyryl-CoA(4-) <-> 2-methylpropionyl-ACP,isobutyryl-ACP + CoA | cytoplasm | 2.3.1.180 | CK797_RS02640 | -
14-methyl-pentadecanoyl-ACP[acyl-carrier-protein] transferase | 14-methyl-pentadecanoyl-ACP + CoA <-> acyl carrier protein + fa6coa,Iso-C16:0 CoA Isohexadecanoyl-CoA | cytoplasm | 2.3.1.180 | CK797_RS02640 | -
15-methyl-hexa-decanoyl-ACP[acyl-carrier-protein] transferase | 15-methyl-hexa-decanoyl-ACP + CoA <-> acyl carrier protein + fa11coa, Iso-C17:0 CoA Isoheptadecanoyl-CoA | cytoplasm | 2.3.1.180 | CK797_RS02640 | -
13-methyl-tetra-decanoyl-ACP[acyl-carrier-protein] transferase | 13-methyl-tetra-decanoyl-ACP + CoA <-> acyl carrier protein + fa3coa,Iso-C15:0 CoA Isopentadecanoyl-CoA | cytoplasm | 2.3.1.180 | CK797_RS02640 | -
12-methyl-tridecanoyl-ACP[acyl-carrier-protein] transferase | 12-methyl-tridecanoyl-ACP + CoA <-> acyl carrier protein + fa1coa,Iso-C14:0 CoA Isotetradecanoyl-CoA | cytoplasm | 2.3.1.180 | CK797_RS02640 | -
3-methylbutanoyl-CoA[acyl-carrier-protein] transferase | acyl carrier protein + Isovaleryl-CoA <-> 3-methylbutanoyl-ACP,isovaleryl-ACP + CoA | cytoplasm | 2.3.1.180 | CK797_RS02640 | -
hexadecanoyl-ACP[acyl-carrier-protein] transferase | CoA + Palmitoyl-ACP (n-C16:0ACP) <-> acyl carrier protein + Palmitoyl-CoA (n-C16:0CoA) | cytoplasm | 2.3.1.180 | CK797_RS02640 | -
stearyl-ACP[acyl-carrier-protein] transferase | CoA + Octadecanoyl-ACP (n-C18:0ACP) <-> acyl carrier protein + Stearoyl-CoA (n-C18:0CoA) | cytoplasm | 2.3.1.180 | CK797_RS02640 | -
tetradecanoyl-ACP[acyl-carrier-protein] transferase | CoA + Myristoyl-ACP (n-C14:0ACP) <-> acyl carrier protein + Tetradecanoyl-CoA (n-C14:0CoA) | cytoplasm | 2.3.1.180 | CK797_RS02640 | -
myristoyl-1-acylglycerol-3-phosphate O-acyltransferase | 1-tetradecanoyl-sn-glycerol 3-phosphate + Tetradecanoyl-CoA (n-C14:0CoA) -> CoA + 1,2-ditetradecanoyl-sn-glycerol 3-phosphate | cytoplasm | 2.3.1.51 | CK797_RS05900 | -
CDP-diacylglycerol synthetase (n-C14:0) | CTP + H+ + 1,2-ditetradecanoyl-sn-glycerol 3-phosphate -> CDP-1,2-ditetradecanoylglycerol + Diphosphate | cytoplasm | 2.7.7.41 | CK797_RS05860 | -
Phosphatidylglycerol synthase (n-C14:0) | CDP-1,2-ditetradecanoylglycerol + Glycerol 3-phosphate -> CMP + H+ + Phosphatidylglycerophosphate (ditetradecanoyl, n-C14:0) | cytoplasm | 2.7.8.5 | CK797_RS07145 | -
phosphatidylglycerol phosphate phosphatase (n-C14:0) | H2O + Phosphatidylglycerophosphate (ditetradecanoyl, n-C14:0) -> Phosphatidylglycerol (ditetradecanoyl, n-C14:0) + phosphate | cytoplasm | 3.1.3.27 | CK797_RS06505 | -
myristoyl-cardiolipin synthase | 2 Phosphatidylglycerol (ditetradecanoyl, n-C14:0) <-> cardiolipin (tetratetradecanoyl, n-C14:0) + Glycerol | cytoplasm | 2.7.8.- | CK797_RS02685 or CK797_RS01830 | -
palmitoyl-cardiolipin synthase | 2 Phosphatidylglycerol (dihexadecanoyl, n-C16:0) <-> cardiolipin (tetrahexadecanoyl, n-C16:0) + Glycerol | cytoplasm | 2.7.8.- | CK797_RS02685 or CK797_RS01830 | -
stearoyl-cardiolipin synthase | 2 Phosphatidylglycerol (dioctadecanoyl, n-C18:0) <-> cardiolipin (tetraoctadecanoyl, n-C18:0) + Glycerol | cytoplasm | 2.7.8.- | CK797_RS02685 or CK797_RS01830 | -
anteisopentadecanoyl-cardiolipin synthase | 2 Phosphatidylglycerol (12-methyl-tetradecanoyl, anteiso-C15) <-> cardiolipin (12-methyl-tetradecanoyl, anteiso-C15) + Glycerol | cytoplasm | 2.7.8.- | CK797_RS01830 or CK797_RS02685 | -
anteisoheptadecanoyl-cardiolipin synthase | 2 Phosphatidylglycerol (14-methyl-hexadecanoyl, anteiso-C17) <-> cardiolipin (14-methyl-hexadecanoyl, anteiso-C17) + Glycerol | cytoplasm | 2.7.8.- | CK797_RS02685 or CK797_RS01830 | -
isotetradecanoyl-cardiolipin synthase | 2 Phosphatidylglycerol (12-methyltridecanoyl, iso-C14) <-> cardiolipin (12-methyl-tridecanoyl, iso-C14) + Glycerol | cytoplasm | 2.7.8.- | CK797_RS01830 or CK797_RS02685 | -
isopentadecanoyl-cardiolipin synthase | 2 Phosphatidylglycerol (13-methyltetradecanoyl, iso-C15) <-> cardiolipin (13-methyl-tetradecanoyl, iso-C15) + Glycerol | cytoplasm | 2.7.8.- | CK797_RS02685 or CK797_RS01830 | -
isohexadecanoyl-cardiolipin synthase | 2 Phosphatidylglycerol (14-methylpentadecanoyl, iso-C16) <-> cardiolipin (14-methyl-pentadecanoyl, iso-C16) + Glycerol | cytoplasm | 2.7.8.- | CK797_RS01830 or CK797_RS02685 | -
isoheptadecanoyl-cardiolipin synthase | 2 Phosphatidylglycerol (15-methyl-hexadecanoyl, iso-C17) <-> cardiolipin (15-methyl-hexadecanoyl, iso-C17) + Glycerol | cytoplasm | 2.7.8.- | CK797_RS02685 or CK797_RS01830 | -
stearoyl-1-acylglycerol-3-phosphate O-acyltransferase | 1-octadecanoyl-sn-glycerol 3-phosphate + Stearoyl-CoA (n-C18:0CoA) -> CoA + 1,2-dioctadecanoyl-sn-glycerol 3-phosphate | cytoplasm | 2.3.1.51 | CK797_RS05900 | -
CDP-diacylglycerol synthetase (n-C18:0) | CTP + H+ + 1,2-dioctadecanoyl-sn-glycerol 3-phosphate -> CDP-1,2-dioctadecanoylglycerol + Diphosphate | cytoplasm | 2.7.7.41 | CK797_RS05860 | -
Phosphatidylglycerol synthase (n-C18:0) | CDP-1,2-dioctadecanoylglycerol + Glycerol 3-phosphate -> CMP + H+ + Phosphatidylglycerophosphate (dioctadecanoyl, n-C18:0) | cytoplasm | 2.7.8.5 | CK797_RS07145 | -
phosphatidylglycerol phosphate phosphatase (n-C18:0) | H2O + Phosphatidylglycerophosphate (dioctadecanoyl, n-C18:0) -> Phosphatidylglycerol (dioctadecanoyl, n-C18:0) + phosphate | cytoplasm | 3.1.3.27 | CK797_RS06505 | -
Phosphatidylserine syntase (n-C18:0) | CDP-1,2-dioctadecanoylglycerol + L-serine -> CMP + H+ + phosphatidylserine (dioctadecanoyl, n-C18:0) | cytoplasm | 2.7.8.8 | - | -
Phosphatidylserine decarboxylase (n-C18:0) | H+ + phosphatidylserine (dioctadecanoyl, n-C18:0) -> CO2 + phosphatidylethanolamine (dioctadecanoyl, n-C18:0) | cytoplasm | 4.1.1.65 | - | -
palmitoyl-1-acylglycerol-3-phosphate O-acyltransferase | 1-hexadecanoyl-sn-glycerol 3-phosphate + Palmitoyl-CoA (n-C16:0CoA) -> CoA + 1,2-dihexadecanoyl-sn-glycerol 3-phosphate | cytoplasm | 2.3.1.51 | CK797_RS05900 | -
CDP-diacylglycerol synthetase (n-C16:0) | CTP + H+ + 1,2-dihexadecanoyl-sn-glycerol 3-phosphate -> CDP-1,2-dihexadecanoylglycerol + Diphosphate | cytoplasm | 2.7.7.41 | CK797_RS05860 | -
Phosphatidylglycerol synthase (n-C16:0) | CDP-1,2-dihexadecanoylglycerol + Glycerol 3-phosphate -> CMP + H+ + Phosphatidylglycerophosphate (dihexadecanoyl, n-C16:0) | cytoplasm | 2.7.8.5 | CK797_RS07145 | -
phosphatidylglycerol phosphate phosphatase (n-C16:0) | H2O + Phosphatidylglycerophosphate (dihexadecanoyl, n-C16:0) -> Phosphatidylglycerol (dihexadecanoyl, n-C16:0) + phosphate | cytoplasm | 3.1.3.27 | CK797_RS06505 | -
isotetradecanoyl-1-acylglycerol-3-phosphate O-acyltransferase | 1-isotetradecanoyl-sn-glycerol 3-phosphate (12-methyl-tridecanoyl, iso-C14) + fa1coa,Iso-C14:0 CoA Isotetradecanoyl-CoA -> CoA + H+ + 1,2-diisotetradecanoyl-sn-glycerol 3-phosphate (12-methyl-tridecanoyl, iso-C14) | cytoplasm | 2.3.1.51 | CK797_RS05900 | -
isotetradecanoyl-phosphatidate cytidylyltransferase | CTP + H+ + 1,2-diisotetradecanoyl-sn-glycerol 3-phosphate (12-methyl-tridecanoyl, iso-C14) -> CDP-1,2-diisotetradecanoylglycerol (12-methyl-tridecanoyl, iso-C14) + Diphosphate | cytoplasm | 2.7.7.41 | CK797_RS05860 | -
isotetradecanoyl-CDPdiacylglycerolsn-glycerol-3-phosphate 3-phosphatidyltransferase | CDP-1,2-diisotetradecanoylglycerol (12-methyl-tridecanoyl, iso-C14) + Glycerol 3-phosphate -> CMP + H+ + Phosphatidylglycerophosphate (12-methyltridecanoyl, iso-C14) | cytoplasm | 2.7.8.5 | CK797_RS07145 | -
isotetradecanoyl-Phosphatidylglycerophosphate phosphohydrolase | H2O + Phosphatidylglycerophosphate (12-methyltridecanoyl, iso-C14) -> Phosphatidylglycerol (12-methyltridecanoyl, iso-C14) + phosphate | cytoplasm | 3.1.3.27 | CK797_RS06505 | -
isotetradecanoyl-glycerol-3-phosphate O-acyltransferase | Glycerol 3-phosphate + H+ + fa1coa,Iso-C14:0 CoA Isotetradecanoyl-CoA -> 1-isotetradecanoyl-sn-glycerol 3-phosphate (12-methyl-tridecanoyl, iso-C14) + CoA | cytoplasm | 2.3.1.15 | CK797_RS05440 and CK797_RS01020 | -
isopentadecanoyl-1-acylglycerol-3-phosphate O-acyltransferase | 1-isopentadecanoyl-sn-glycerol 3-phosphate (13-methyl-tetradecanoyl, iso-C15) + fa3coa,Iso-C15:0 CoA Isopentadecanoyl-CoA -> CoA + H+ + 1,2-diisopentadecanoyl-sn-glycerol 3-phosphate (13-methyl-tetradecanoyl, iso-C15) | cytoplasm | 2.3.1.51 | CK797_RS05900 | -
isopentadecanoyl-phosphatidate cytidylyltransferase | CTP + H+ + 1,2-diisopentadecanoyl-sn-glycerol 3-phosphate (13-methyl-tetradecanoyl, iso-C15) -> CDP-1,2-diisopentadecanoylglycerol (13-methyl-tetradecanoyl, iso-C15) + Diphosphate | cytoplasm | 2.7.7.41 | CK797_RS05860 | -
isopentadecanoyl-CDPdiacylglycerolsn-glycerol-3-phosphate 3-phosphatidyltransferase | CDP-1,2-diisopentadecanoylglycerol (13-methyl-tetradecanoyl, iso-C15) + Glycerol 3-phosphate -> CMP + H+ + Phosphatidylglycerophosphate (13-methyltetradecanoyl, iso-C15) | cytoplasm | 2.7.8.5 | CK797_RS07145 | -
isopentadecanoyl-Phosphatidylglycerophosphate phosphohydrolase | H2O + Phosphatidylglycerophosphate (13-methyltetradecanoyl, iso-C15) -> Phosphatidylglycerol (13-methyltetradecanoyl, iso-C15) + phosphate | cytoplasm | 3.1.3.27 | CK797_RS06505 | -
isopentadecanoyl-glycerol-3-phosphate O-acyltransferase | Glycerol 3-phosphate + H+ + fa3coa,Iso-C15:0 CoA Isopentadecanoyl-CoA -> 1-isopentadecanoyl-sn-glycerol 3-phosphate (13-methyl-tetradecanoyl, iso-C15) + CoA | cytoplasm | 2.3.1.15 | CK797_RS05440 and CK797_RS01020 | -
isoheptadecanoyl-1-acylglycerol-3-phosphate O-acyltransferase | 1-isoheptadecanoyl-sn-glycerol 3-phosphate (15-methyl-hexadecanoyl, iso-C17) + fa11coa, Iso-C17:0 CoA Isoheptadecanoyl-CoA -> CoA + 1,2-diisoheptadecanoyl-sn-glycerol 3-phosphate (15-methyl-hexadecanoyl, iso-C17) | cytoplasm | 2.3.1.51 | CK797_RS05900 | -
isoheptadecanoyl-phosphatidate cytidylyltransferase | CTP + H+ + 1,2-diisoheptadecanoyl-sn-glycerol 3-phosphate (15-methyl-hexadecanoyl, iso-C17) -> CDP-1,2-diisoheptadecanoylglycerol (15-methyl-hexadecanoyl, iso-C17) + Diphosphate | cytoplasm | 2.7.7.41 | CK797_RS05860 | -
isoheptadecanoyl-CDPdiacylglycerolsn-glycerol-3-phosphate 3-phosphatidyltransferase | CDP-1,2-diisoheptadecanoylglycerol (15-methyl-hexadecanoyl, iso-C17) + Glycerol 3-phosphate -> CMP + H+ + Phosphatidylglycerophosphate (15-methyl-hexadecanoyl, iso-C17) | cytoplasm | 2.7.8.5 | CK797_RS07145 | -
isoheptadecanoyl-Phosphatidylglycerophosphate phosphohydrolase | H2O + Phosphatidylglycerophosphate (15-methyl-hexadecanoyl, iso-C17) -> Phosphatidylglycerol (15-methyl-hexadecanoyl, iso-C17) + phosphate | cytoplasm | 3.1.3.27 | CK797_RS06505 | -
isoheptadecanoyl-CDPdiacylglycerol-serine O-phosphatidyltransferase | CDP-1,2-diisoheptadecanoylglycerol (15-methyl-hexadecanoyl, iso-C17) + L-serine -> CMP + H+ + Phosphatidylserine (15-methyl-hexadecanoyl, iso-C17) | cytoplasm | 2.7.8.8 | - | -
isoheptadecanoyl-phosphatidylserine decarboxylase | H+ + Phosphatidylserine (15-methyl-hexadecanoyl, iso-C17) -> CO2 + Phosphatidylethanolamine (15-methyl-hexadecanoyl, iso-C17) | cytoplasm | 4.1.1.65 | - | -
isoheptadecanoyl-phosphatidic acid phosphatase | H2O + 1,2-diisoheptadecanoyl-sn-glycerol 3-phosphate (15-methyl-hexadecanoyl, iso-C17) -> 1,2-Diisoheptadecanoyl-sn-glycerol + phosphate | cytoplasm | 3.1.3.4 | - | -
isoheptadecanoyl-Diacylglycerol kinase | 1,2-Diisoheptadecanoyl-sn-glycerol + ATP -> ADP + H+ + 1,2-diisoheptadecanoyl-sn-glycerol 3-phosphate (15-methyl-hexadecanoyl, iso-C17) | cytoplasm | 2.7.1.107 | CK797_RS05660 | -
isoheptadecanoyl-glycerol-3-phosphate O-acyltransferase | Glycerol 3-phosphate + fa11coa, Iso-C17:0 CoA Isoheptadecanoyl-CoA -> 1-isoheptadecanoyl-sn-glycerol 3-phosphate (15-methyl-hexadecanoyl, iso-C17) + CoA | cytoplasm | 2.3.1.15 | CK797_RS01020 and CK797_RS05440 | -
isohexadecanoyl-1-acylglycerol-3-phosphate O-acyltransferase | 1-isohexadecanoyl-sn-glycerol 3-phosphate (14-methyl-pentadecanoyl, iso-C16) + fa6coa,Iso-C16:0 CoA Isohexadecanoyl-CoA -> CoA + H+ + 1,2-diisohexadecanoyl-sn-glycerol 3-phosphate (14-methyl-pentadecanoyl, iso-C16) | cytoplasm | 2.3.1.51 | CK797_RS05900 | -
isohexadecanoyl-phosphatidate cytidylyltransferase | CTP + H+ + 1,2-diisohexadecanoyl-sn-glycerol 3-phosphate (14-methyl-pentadecanoyl, iso-C16) -> CDP-1,2-diisohexadecanoylglycerol (14-methyl-pentadecanoyl, iso-C16) + Diphosphate | cytoplasm | 2.7.7.41 | CK797_RS05860 | -
isohexadecanoyl-CDPdiacylglycerolsn-glycerol-3-phosphate 3-phosphatidyltransferase | CDP-1,2-diisohexadecanoylglycerol (14-methyl-pentadecanoyl, iso-C16) + Glycerol 3-phosphate -> CMP + H+ + Phosphatidylglycerophosphate (14-methylpentadecanoyl, iso-C16) | cytoplasm | 2.7.8.5 | CK797_RS07145 | -
isohexadecanoyl-Phosphatidylglycerophosphate phosphohydrolase | H2O + Phosphatidylglycerophosphate (14-methylpentadecanoyl, iso-C16) -> Phosphatidylglycerol (14-methylpentadecanoyl, iso-C16) + phosphate | cytoplasm | 3.1.3.27 | CK797_RS06505 | -
isohexadecanoyl-glycerol-3-phosphate O-acyltransferase | Glycerol 3-phosphate + H+ + fa6coa,Iso-C16:0 CoA Isohexadecanoyl-CoA -> 1-isohexadecanoyl-sn-glycerol 3-phosphate (14-methyl-pentadecanoyl, iso-C16) + CoA | cytoplasm | 2.3.1.15 | CK797_RS05440 and CK797_RS01020 | -
anteisopentadecanoyl-1-acylglycerol-3-phosphate O-acyltransferase | 1-anteisopentadecanoyl-sn-glycerol 3-phosphate (12-methyl-tetradecanoyl, anteiso-C15) + fa4coa,Anteiso-C15:0 CoA Anteisopentadecanoyl-CoA -> CoA + H+ + 1,2-dianteisopentadecanoyl-sn-glycerol 3-phosphate (12-methyl-tetradecanoyl, anteiso-C15) | cytoplasm | 2.3.1.51 | CK797_RS05900 | -
anteisopentadecanoyl-phosphatidate cytidylyltransferase | CTP + H+ + 1,2-dianteisopentadecanoyl-sn-glycerol 3-phosphate (12-methyl-tetradecanoyl, anteiso-C15) -> CDP-1,2-dianteisopentadecanoylglycerol (12-methyl-tetradecanoyl, anteiso-C15) + Diphosphate | cytoplasm | 2.7.7.41 | CK797_RS05860 | -
anteisopentadecanoyl-CDPdiacylglycerolsn-glycerol-3-phosphate 3-phosphatidyltransferase | CDP-1,2-dianteisopentadecanoylglycerol (12-methyl-tetradecanoyl, anteiso-C15) + Glycerol 3-phosphate -> CMP + H+ + Phosphatidylglycerophosphate (12-methyl-tetradecanoyl, anteiso-C15) | cytoplasm | 2.7.8.5 | CK797_RS07145 | -
anteisopentadecanoyl-Phosphatidylglycerophosphate phosphohydrolase | H2O + Phosphatidylglycerophosphate (12-methyl-tetradecanoyl, anteiso-C15) -> Phosphatidylglycerol (12-methyl-tetradecanoyl, anteiso-C15) + phosphate | cytoplasm | 3.1.3.27 | CK797_RS06505 | -
anteisopentadecanoyl-glycerol-3-phosphate O-acyltransferase | fa4coa,Anteiso-C15:0 CoA Anteisopentadecanoyl-CoA + Glycerol 3-phosphate + H+ -> 1-anteisopentadecanoyl-sn-glycerol 3-phosphate (12-methyl-tetradecanoyl, anteiso-C15) + CoA | cytoplasm | 2.3.1.15 | CK797_RS05440 and CK797_RS01020 | -
anteisoheptadecanoyl-1-acylglycerol-3-phosphate O-acyltransferase | 1-anteisoheptadecanoyl-sn-glycerol 3-phosphate (14-methyl-hexadecanoyl, anteiso-C17) + fa12coa,Anteiso-C17:0 CoA Anteisoheptadecanoyl-CoA -> CoA + 1,2-dianteisoheptadecanoyl-sn-glycerol 3-phosphate (14-methyl-hexadecanoyl, anteiso-C17) | cytoplasm | 2.3.1.51 | CK797_RS05900 | -
anteisoheptadecanoyl-phosphatidate cytidylyltransferase | CTP + H+ + 1,2-dianteisoheptadecanoyl-sn-glycerol 3-phosphate (14-methyl-hexadecanoyl, anteiso-C17) -> CDP-1,2-dianteisoheptadecanoylglycerol (14-methyl-hexadecanoyl, anteiso-C17) + Diphosphate | cytoplasm | 2.7.7.41 | CK797_RS05860 | -
anteisoheptadecanoyl-CDPdiacylglycerolsn-glycerol-3-phosphate 3-phosphatidyltransferase | CDP-1,2-dianteisoheptadecanoylglycerol (14-methyl-hexadecanoyl, anteiso-C17) + Glycerol 3-phosphate -> CMP + H+ + Phosphatidylglycerophosphate (14-methyl-hexadecanoyl, anteiso-C17) | cytoplasm | 2.7.8.5 | CK797_RS07145 | -
anteisoheptadecanoyl-Phosphatidylglycerophosphate phosphohydrolase | H2O + Phosphatidylglycerophosphate (14-methyl-hexadecanoyl, anteiso-C17) -> Phosphatidylglycerol (14-methyl-hexadecanoyl, anteiso-C17) + phosphate | cytoplasm | 3.1.3.27 | CK797_RS06505 | -
anteisoheptadecanoyl-CDPdiacylglycerol-serine O-phosphatidyltransferase | CDP-1,2-dianteisoheptadecanoylglycerol (14-methyl-hexadecanoyl, anteiso-C17) + L-serine -> CMP + H+ + Phosphatidylserine (14-methyl-hexadecanoyl, anteiso-C17) | cytoplasm | 2.7.8.8 | - | -
anteisoheptadecanoyl-phosphatidylserine decarboxylase | H+ + Phosphatidylserine (14-methyl-hexadecanoyl, anteiso-C17) -> CO2 + Phosphatidylethanolamine (14-methyl-hexadecanoyl, anteiso-C17) | cytoplasm | 4.1.1.65 | - | -
anteisoheptadecanoyl-phosphatidic acid phosphatase | H2O + 1,2-dianteisoheptadecanoyl-sn-glycerol 3-phosphate (14-methyl-hexadecanoyl, anteiso-C17) -> 1,2-Dianteisoheptadecanoyl-sn-glycerol + phosphate | cytoplasm | 3.1.3.4 | - | -
anteisoheptadecanoyl-UDP-glucosyltransferase (monoglucosyl) | 1,2-Dianteisoheptadecanoyl-sn-glycerol + UDPglucose <-> H+ + Monoglucosyl-1,2 dianteisoheptadecanoylglycerol + UDP | cytoplasm | - | - | -
anteisoheptadecanoyl-UDP-glucosyltransferase (diglucosyl) | Monoglucosyl-1,2 dianteisoheptadecanoylglycerol + UDPglucose <-> Diglucosyl-1,2 dianteisoheptadecanoylglycerol + H+ + UDP | cytoplasm | - | - | -
anteisoheptadecanoyl-Diacylglycerol kinase | 1,2-Dianteisoheptadecanoyl-sn-glycerol + ATP -> ADP + H+ + 1,2-dianteisoheptadecanoyl-sn-glycerol 3-phosphate (14-methyl-hexadecanoyl, anteiso-C17) | cytoplasm | 2.7.1.107 | CK797_RS05660 | -
anteisoheptadecanoyl-glycerol-3-phosphate O-acyltransferase | fa12coa,Anteiso-C17:0 CoA Anteisoheptadecanoyl-CoA + Glycerol 3-phosphate -> 1-anteisoheptadecanoyl-sn-glycerol 3-phosphate (14-methyl-hexadecanoyl, anteiso-C17) + CoA | cytoplasm | 2.3.1.15 | CK797_RS05440 and CK797_RS01020 | -
diacylglycerol kinase (n-C12:0) | 1,2-Diacyl-sn-glycerol (didodecanoyl, n-C12:0) + ATP -> ADP + H+ + 1,2-didodecanoyl-sn-glycerol 3-phosphate | cytoplasm | 2.7.1.107 | CK797_RS05660 | -
CDP-diacylglycerol synthetase (n-C12:0) | CTP + H+ + 1,2-didodecanoyl-sn-glycerol 3-phosphate -> CDP-1,2-didodecanoylglycerol + Diphosphate | cytoplasm | 2.7.7.41 | CK797_RS05860 | -
Phosphatidylglycerol synthase (n-C12:0) | CDP-1,2-didodecanoylglycerol + Glycerol 3-phosphate -> CMP + H+ + Phosphatidylglycerophosphate (didodecanoyl, n-C12:0) | cytoplasm | 2.7.8.5 | CK797_RS07145 | -
phosphatidylglycerol phosphate phosphatase (n-C14:0) | H2O + Phosphatidylglycerophosphate (didodecanoyl, n-C12:0) -> Phosphatidylglycerol (didodecanoyl, n-C12:0) + phosphate | cytoplasm | 3.1.3.27 | CK797_RS06505 | -
diacylglycerol kinase (n-C14:0) | 1,2-Diacyl-sn-glycerol (ditetradecanoyl, n-C14:0) + ATP -> ADP + H+ + 1,2-ditetradecanoyl-sn-glycerol 3-phosphate | cytoplasm | 2.7.1.107 | CK797_RS05660 | -
diacylglycerol kinase (n-C14:1) | 1,2-Diacyl-sn-glycerol (ditetradec-7-enoyl, n-C14:1) + ATP -> ADP + H+ + 1,2-ditetradec-7-enoyl-sn-glycerol 3-phosphate | cytoplasm | 2.7.1.107 | CK797_RS05660 | -
CDP-diacylglycerol synthetase (n-C14:1) | CTP + H+ + 1,2-ditetradec-7-enoyl-sn-glycerol 3-phosphate -> CDP-1,2-ditetradec-7-enoylglycerol + Diphosphate | cytoplasm | 2.7.7.41 | CK797_RS05860 | -
Phosphatidylglycerol synthase (n-C14:1) | CDP-1,2-ditetradec-7-enoylglycerol + Glycerol 3-phosphate -> CMP + H+ + Phosphatidylglycerophosphate (ditetradec-7-enoyl, n-C14:1) | cytoplasm | 2.7.8.5 | CK797_RS07145 | -
phosphatidylglycerol phosphate phosphatase (n-C14:1) | H2O + Phosphatidylglycerophosphate (ditetradec-7-enoyl, n-C14:1) -> Phosphatidylglycerol (ditetradec-7-enoyl, n-C14:1) + phosphate | cytoplasm | 3.1.3.27 | CK797_RS06505 | -
diacylglycerol kinase (n-C16:0) | 1,2-Diacyl-sn-glycerol (dihexadecanoyl, n-C16:0) + ATP -> ADP + H+ + 1,2-dihexadecanoyl-sn-glycerol 3-phosphate | cytoplasm | 2.7.1.107 | CK797_RS05660 | -
diacylglycerol kinase (n-C16:1) | 1,2-Diacyl-sn-glycerol (dihexadec-9-enoyl, n-C16:1) + ATP -> ADP + H+ + 1,2-dihexadec-9-enoyl-sn-glycerol 3-phosphate | cytoplasm | 2.7.1.107 | CK797_RS05660 | -
CDP-diacylglycerol synthetase (n-C16:1) | CTP + H+ + 1,2-dihexadec-9-enoyl-sn-glycerol 3-phosphate -> CDP-1,2-dihexadec-9-enoylglycerol + Diphosphate | cytoplasm | 2.7.7.41 | CK797_RS05860 | -
Phosphatidylglycerol synthase (n-C16:1) | CDP-1,2-dihexadec-9-enoylglycerol + Glycerol 3-phosphate -> CMP + H+ + Phosphatidylglycerophosphate (dihexadec-9-enoyl, n-C16:1) | cytoplasm | 2.7.8.5 | CK797_RS07145 | -
phosphatidylglycerol phosphate phosphatase (n-C16:1) | H2O + Phosphatidylglycerophosphate (dihexadec-9-enoyl, n-C16:1) -> Phosphatidylglycerol (dihexadec-9-enoyl, n-C16:1) + phosphate | cytoplasm | 3.1.3.27 | CK797_RS06505 | -
diacylglycerol kinase (n-C18:0) | 1,2-Diacyl-sn-glycerol (dioctadecanoyl, n-C18:0) + ATP -> ADP + H+ + 1,2-dioctadecanoyl-sn-glycerol 3-phosphate | cytoplasm | 2.7.1.107 | CK797_RS05660 | -
diacylglycerol kinase (n-C18:1) | 1,2-Diacyl-sn-glycerol (dioctadec-11-enoyl, n-C18:1) + ATP -> ADP + H+ + 1,2-dioctadec-11-enoyl-sn-glycerol 3-phosphate | cytoplasm | 2.7.1.107 | CK797_RS05660 | -
CDP-diacylglycerol synthetase (n-C18:1) | CTP + H+ + 1,2-dioctadec-11-enoyl-sn-glycerol 3-phosphate -> CDP-1,2-dioctadec-11-enoylglycerol + Diphosphate | cytoplasm | 2.7.7.41 | CK797_RS05860 | -
Phosphatidylglycerol synthase (n-C18:1) | CDP-1,2-dioctadec-11-enoylglycerol + Glycerol 3-phosphate -> CMP + H+ + Phosphatidylglycerophosphate (dioctadec-11-enoyl, n-C18:1) | cytoplasm | 2.7.8.5 | CK797_RS07145 | -
phosphatidylglycerol phosphate phosphatase (n-C18:1) | H2O + Phosphatidylglycerophosphate (dioctadec-11-enoyl, n-C18:1) -> Phosphatidylglycerol (dioctadec-11-enoyl, n-C18:1) + phosphate | cytoplasm | 3.1.3.27 | CK797_RS06505 | -
Glycerophosphodiester Phosphodiesterase (Glycerophosphocholine) | sn-Glycero-3-phosphocholine + H2O -> Choline + Glycerol 3-phosphate + H+ | cytoplasm | 3.1.4.2, 3.1.4.46 | CK797_RS01775 | -
glycerol-3-phosphate acyltransferase (C12:0) | Dodecanoyl-ACP (n-C12:0ACP) + Glycerol 3-phosphate -> 1-acyl-sn-glycerol 3-phosphate(2-) + acyl carrier protein | cytoplasm | 2.3.1.15 | CK797_RS05440 and CK797_RS01020 | -
1-tetradecanoyl-sn-glycerol 3-phosphate O-acyltransferase (n-C12:0) | 1-acyl-sn-glycerol 3-phosphate(2-) + Dodecanoyl-ACP (n-C12:0ACP) -> acyl carrier protein + 1,2-didodecanoyl-sn-glycerol 3-phosphate | cytoplasm | 2.3.1.51 | CK797_RS05900 | -
Lysophospholipase L1 (2-acylglycerophosphotidate, n-C12:0) | 1-acyl-sn-glycerol 3-phosphate(2-) + H2O -> laurate + Glycerol 3-phosphate + H+ | cytoplasm | 3.1.1.5 | CK797_RS02880 or CK797_RS02235 | -
glycerol-3-phosphate acyltransferase (C14:0) | Glycerol 3-phosphate + Myristoyl-ACP (n-C14:0ACP) -> 1-tetradecanoyl-sn-glycerol 3-phosphate + acyl carrier protein | cytoplasm | 2.3.1.15 | CK797_RS05440 and CK797_RS01020 | -
1-tetradecanoyl-sn-glycerol 3-phosphate O-acyltransferase (n-C14:0) | 1-tetradecanoyl-sn-glycerol 3-phosphate + Myristoyl-ACP (n-C14:0ACP) -> acyl carrier protein + 1,2-ditetradecanoyl-sn-glycerol 3-phosphate | cytoplasm | 2.3.1.51 | CK797_RS05900 | -
Lysophospholipase L1 (2-acylglycerophosphotidate, n-C14:0) | 1-tetradecanoyl-sn-glycerol 3-phosphate + H2O -> Glycerol 3-phosphate + H+ + tetradecanoate (n-C14:0) | cytoplasm | 3.1.1.5 | CK797_RS02880 or CK797_RS02235 | -
glycerol-3-phosphate acyltransferase (C14:1) | Glycerol 3-phosphate + cis-tetradec-7-enoyl-[acyl-carrier protein] (n-C14:1) -> 1-tetradec-7-enoyl-sn-glycerol 3-phosphate + acyl carrier protein | cytoplasm | 2.3.1.15 | CK797_RS05440 and CK797_RS01020 | -
1-tetradec-7-enoyl-sn-glycerol 3-phosphate O-acyltransferase (n-C14:1) | 1-tetradec-7-enoyl-sn-glycerol 3-phosphate + cis-tetradec-7-enoyl-[acyl-carrier protein] (n-C14:1) -> acyl carrier protein + 1,2-ditetradec-7-enoyl-sn-glycerol 3-phosphate | cytoplasm | 2.3.1.51 | CK797_RS05900 | -
Lysophospholipase L1 (2-acylglycerophosphotidate, n-C14:1) | 1-tetradec-7-enoyl-sn-glycerol 3-phosphate + H2O -> Glycerol 3-phosphate + H+ + tetradecenoate (n-C14:1) | cytoplasm | 3.1.1.5 | CK797_RS02880 or CK797_RS02235 | -
glycerol-3-phosphate acyltransferase (C16:0) | Glycerol 3-phosphate + Palmitoyl-ACP (n-C16:0ACP) -> 1-hexadecanoyl-sn-glycerol 3-phosphate + acyl carrier protein | cytoplasm | 2.3.1.15 | CK797_RS01020 and CK797_RS05440 | -
1-hexadecanoyl-sn-glycerol 3-phosphate O-acyltransferase (n-C16:0) | 1-hexadecanoyl-sn-glycerol 3-phosphate + Palmitoyl-ACP (n-C16:0ACP) -> acyl carrier protein + 1,2-dihexadecanoyl-sn-glycerol 3-phosphate | cytoplasm | 2.3.1.51 | CK797_RS05900 | -
Lysophospholipase L1 (2-acylglycerophosphotidate, n-C16:0) | 1-hexadecanoyl-sn-glycerol 3-phosphate + H2O -> Glycerol 3-phosphate + H+ + Hexadecanoate (n-C16:0) | cytoplasm | 3.1.1.5 | CK797_RS02880 or CK797_RS02235 | -
glycerol-3-phosphate acyltransferase (C16:1) | Glycerol 3-phosphate + cis-hexadec-9-enoyl-[acyl-carrier protein] (n-C16:1) -> 1-hexadec-9-enoyl-sn-glycerol 3-phosphate + acyl carrier protein | cytoplasm | 2.3.1.15 | CK797_RS05440 and CK797_RS01020 | -
1-hexadec-7-enoyl-sn-glycerol 3-phosphate O-acyltransferase (n-C16:1) | 1-hexadec-9-enoyl-sn-glycerol 3-phosphate + cis-hexadec-9-enoyl-[acyl-carrier protein] (n-C16:1) -> acyl carrier protein + 1,2-dihexadec-9-enoyl-sn-glycerol 3-phosphate | cytoplasm | 2.3.1.51 | CK797_RS05900 | -
Lysophospholipase L1 (2-acylglycerophosphotidate, n-C16:1) | 1-hexadec-9-enoyl-sn-glycerol 3-phosphate + H2O -> Glycerol 3-phosphate + H+ + Hexadecenoate (n-C16:1) | cytoplasm | 3.1.1.5 | CK797_RS02880 or CK797_RS02235 | -
glycerol-3-phosphate acyltransferase (C18:0) | Glycerol 3-phosphate + Octadecanoyl-ACP (n-C18:0ACP) -> 1-octadecanoyl-sn-glycerol 3-phosphate + acyl carrier protein | cytoplasm | 2.3.1.15 | CK797_RS01020 and CK797_RS05440 | -
1-octadecanoyl-sn-glycerol 3-phosphate O-acyltransferase (n-C18:0) | 1-octadecanoyl-sn-glycerol 3-phosphate + Octadecanoyl-ACP (n-C18:0ACP) -> acyl carrier protein + 1,2-dioctadecanoyl-sn-glycerol 3-phosphate | cytoplasm | 2.3.1.51 | CK797_RS05900 | -
Lysophospholipase L1 (2-acylglycerophosphotidate, n-C18:0) | 1-octadecanoyl-sn-glycerol 3-phosphate + H2O -> Glycerol 3-phosphate + H+ + octadecanoate (n-C18:0) | cytoplasm | 3.1.1.5 | CK797_RS02880 or CK797_RS02235 | -
glycerol-3-phosphate acyltransferase (C18:1) | Glycerol 3-phosphate + cis-octadec-11-enoyl-[acyl-carrier protein] (n-C18:1) -> 1-octadec-11-enoyl-sn-glycerol 3-phosphate + acyl carrier protein | cytoplasm | 2.3.1.15 | CK797_RS05440 and CK797_RS01020 | -
1-octadec-7-enoyl-sn-glycerol 3-phosphate O-acyltransferase (n-C18:1) | 1-octadec-11-enoyl-sn-glycerol 3-phosphate + cis-octadec-11-enoyl-[acyl-carrier protein] (n-C18:1) -> acyl carrier protein + 1,2-dioctadec-11-enoyl-sn-glycerol 3-phosphate | cytoplasm | 2.3.1.51 | CK797_RS05900 | -
Lysophospholipase L1 (2-acylglycerophosphotidate, n-C18:1) | 1-octadec-11-enoyl-sn-glycerol 3-phosphate + H2O -> Glycerol 3-phosphate + H+ + octadecenoate (n-C18:1) | cytoplasm | 3.1.1.5 | CK797_RS02880 or CK797_RS02235 | -
Glycerol-3-Phosphate Dehydrogenase (NAD) | Glycerol 3-phosphate + NAD+ <-> Dihydroxyacetone phosphate + H+ + NADH | cytoplasm | 1.1.1.94 | CK797_RS03450 | -
anteisopentadecanoyl-Diacylglycerol kinase | 1,2-Dianteisopentadecanoyl-sn-glycerol + ATP -> ADP + H+ + 1,2-dianteisopentadecanoyl-sn-glycerol 3-phosphate (12-methyl-tetradecanoyl, anteiso-C15) | cytoplasm | 2.7.1.107 | CK797_RS05660 | -
isohexadecanoyl-Diacylglycerol kinase | 1,2-Diisohexadecanoyl-sn-glycerol + ATP -> ADP + H+ + 1,2-diisohexadecanoyl-sn-glycerol 3-phosphate (14-methyl-pentadecanoyl, iso-C16) | cytoplasm | 2.7.1.107 | CK797_RS05660 | -
isopentadecanoyl-Diacylglycerol kinase | 1,2-Diisopentadecanoyl-sn-glycerol + ATP -> ADP + H+ + 1,2-diisopentadecanoyl-sn-glycerol 3-phosphate (13-methyl-tetradecanoyl, iso-C15) | cytoplasm | 2.7.1.107 | CK797_RS05660 | -
isotetradecanoyl-Diacylglycerol kinase | 1,2-Diisotetradecanoyl-sn-glycerol + ATP -> ADP + H+ + 1,2-diisotetradecanoyl-sn-glycerol 3-phosphate (12-methyl-tridecanoyl, iso-C14) | cytoplasm | 2.7.1.107 | CK797_RS05660 | -
Lysophospholipase L1 (2-acylglycerophosphoethanolamine, n-C12:0) | 1-Acyl-sn-glycero-3-phosphoethanolamine (n-C12:0) + H2O -> laurate + sn-Glycero-3-phosphoethanolamine + H+ | cytoplasm | 3.1.1.5 | CK797_RS02880 or CK797_RS02235 | -
Glycerophosphodiester phosphodiesterase (Glycerophosphoethanolamine) | sn-Glycero-3-phosphoethanolamine + H2O -> Ethanolamine + Glycerol 3-phosphate + H+ | cytoplasm | 3.1.4.46 | CK797_RS01775 | -
Lysophospholipase L1 (2-acylglycerophosphoethanolamine, n-C14:0) | 1-Acyl-sn-glycero-3-phosphoethanolamine (n-C14:0) + H2O -> sn-Glycero-3-phosphoethanolamine + H+ + tetradecanoate (n-C14:0) | cytoplasm | 3.1.1.5 | CK797_RS02880 or CK797_RS02235 | -
Lysophospholipase L1 (2-acylglycerophosphoethanolamine, n-C14:1) | 1-Acyl-sn-glycero-3-phosphoethanolamine (n-C14:1) + H2O -> sn-Glycero-3-phosphoethanolamine + H+ + tetradecenoate (n-C14:1) | cytoplasm | 3.1.1.5 | CK797_RS02880 or CK797_RS02235 | -
Lysophospholipase L1 (2-acylglycerophosphoethanolamine, n-C16:0) | 1-Acyl-sn-glycero-3-phosphoethanolamine (n-C16:0) + H2O -> sn-Glycero-3-phosphoethanolamine + H+ + Hexadecanoate (n-C16:0) | cytoplasm | 3.1.1.5 | CK797_RS02880 or CK797_RS02235 | -
Lysophospholipase L1 (2-acylglycerophosphoethanolamine, n-C16:1) | 1-Acyl-sn-glycero-3-phosphoethanolamine (n-C16:1) + H2O -> sn-Glycero-3-phosphoethanolamine + H+ + Hexadecenoate (n-C16:1) | cytoplasm | 3.1.1.5 | CK797_RS02880 or CK797_RS02235 | -
Lysophospholipase L1 (2-acylglycerophosphoethanolamine, n-C18:0) | 1-Acyl-sn-glycero-3-phosphoethanolamine (n-C18:0) + H2O -> sn-Glycero-3-phosphoethanolamine + H+ + octadecanoate (n-C18:0) | cytoplasm | 3.1.1.5 | CK797_RS02880 or CK797_RS02235 | -
Lysophospholipase L1 (2-acylglycerophosphoethanolamine, n-C18:1) | 1-Acyl-sn-glycero-3-phosphoethanolamine (n-C18:1) + H2O -> sn-Glycero-3-phosphoethanolamine + H+ + octadecenoate (n-C18:1) | cytoplasm | 3.1.1.5 | CK797_RS02880 or CK797_RS02235 | -
Lysophospholipase L1 (2-acylglycerophosphoglycerol, n-C12:0) | 1-Acyl-sn-glycero-3-phosphoglycerol (n-C12:0) + H2O -> laurate + Glycerophosphoglycerol + H+ | cytoplasm | 3.1.1.5 | CK797_RS02880 or CK797_RS02235 | -
Glycerophosphodiester phosphodiesterase (Glycerophosphoglycerol) | Glycerophosphoglycerol + H2O -> Glycerol 3-phosphate + Glycerol + H+ | cytoplasm | 3.1.4.46 | CK797_RS01775 | -
Lysophospholipase L1 (2-acylglycerophosphoglycerol, n-C14:0) | 1-Acyl-sn-glycero-3-phosphoglycerol (n-C14:0) + H2O -> Glycerophosphoglycerol + H+ + tetradecanoate (n-C14:0) | cytoplasm | 3.1.1.5 | CK797_RS02880 or CK797_RS02235 | -
Lysophospholipase L1 (2-acylglycerophosphoglycerol, n-C14:1) | 1-Acyl-sn-glycero-3-phosphoglycerol (n-C14:1) + H2O -> Glycerophosphoglycerol + H+ + tetradecenoate (n-C14:1) | cytoplasm | 3.1.1.5 | CK797_RS02880 or CK797_RS02235 | -
Lysophospholipase L1 (2-acylglycerophosphoglycerol, n-C16:0) | 1-Acyl-sn-glycero-3-phosphoglycerol (n-C16:0) + H2O -> Glycerophosphoglycerol + H+ + Hexadecanoate (n-C16:0) | cytoplasm | 3.1.1.5 | CK797_RS02880 or CK797_RS02235 | -
Lysophospholipase L1 (2-acylglycerophosphoglycerol, n-C16:1) | 1-Acyl-sn-glycero-3-phosphoglycerol (n-C16:1) + H2O -> Glycerophosphoglycerol + H+ + Hexadecenoate (n-C16:1) | cytoplasm | 3.1.1.5 | CK797_RS02880 or CK797_RS02235 | -
Lysophospholipase L1 (2-acylglycerophosphoglycerol, n-C18:0) | 1-Acyl-sn-glycero-3-phosphoglycerol (n-C18:0) + H2O -> Glycerophosphoglycerol + H+ + octadecanoate (n-C18:0) | cytoplasm | 3.1.1.5 | CK797_RS02880 or CK797_RS02235 | -
Lysophospholipase L1 (2-acylglycerophosphoglycerol, n-C18:1) | 1-Acyl-sn-glycero-3-phosphoglycerol (n-C18:1) + H2O -> Glycerophosphoglycerol + H+ + octadecenoate (n-C18:1) | cytoplasm | 3.1.1.5 | CK797_RS02880 or CK797_RS02235 | -
Lysophospholipase L2 (2-acylglycerophosphotidate, n-C12:0) | 2-dodecanoyl-sn-glycerol 3-phosphate + H2O -> laurate + Glycerol 3-phosphate + 2 H+ | cytoplasm | 3.1.1.5 | CK797_RS02880 or CK797_RS02235 | -
Lysophospholipase L2 (2-acylglycerophosphotidate, n-C14:0) | 2-tetradecanoyl-sn-glycerol 3-phosphate + H2O -> Glycerol 3-phosphate + 2 H+ + tetradecanoate (n-C14:0) | cytoplasm | 3.1.1.5 | CK797_RS02880 or CK797_RS02235 | -
Lysophospholipase L2 (2-acylglycerophosphotidate, n-C14:1) | 2-tetradec-7-enoyl-sn-glycerol 3-phosphate + H2O -> Glycerol 3-phosphate + 2 H+ + tetradecenoate (n-C14:1) | cytoplasm | 3.1.1.5 | CK797_RS02880 or CK797_RS02235 | -
Lysophospholipase L2 (2-acylglycerophosphotidate, n-C16:0) | 2-hexadecanoyl-sn-glycerol 3-phosphate + H2O -> Glycerol 3-phosphate + 2 H+ + Hexadecanoate (n-C16:0) | cytoplasm | 3.1.1.5 | CK797_RS02880 or CK797_RS02235 | -
Lysophospholipase L2 (2-acylglycerophosphotidate, n-C16:1) | 2-hexadec-9-enoyl-sn-glycerol 3-phosphate + H2O -> Glycerol 3-phosphate + 2 H+ + Hexadecenoate (n-C16:1) | cytoplasm | 3.1.1.5 | CK797_RS02880 or CK797_RS02235 | -
Lysophospholipase L2 (2-acylglycerophosphotidate, n-C18:0) | 2-octadecanoyl-sn-glycerol 3-phosphate + H2O -> Glycerol 3-phosphate + 2 H+ + octadecanoate (n-C18:0) | cytoplasm | 3.1.1.5 | CK797_RS02880 or CK797_RS02235 | -
Lysophospholipase L2 (2-acylglycerophosphotidate, n-C18:1) | 2-octadec-11-enoyl-sn-glycerol 3-phosphate + H2O -> Glycerol 3-phosphate + 2 H+ + octadecenoate (n-C18:1) | cytoplasm | 3.1.1.5 | CK797_RS02880 or CK797_RS02235 | -
Lysophospholipase L2 (2-acylglycerophosphoethanolamine, n-C12:0) | 2-Acyl-sn-glycero-3-phosphoethanolamine (n-C12:0) + H2O -> laurate + sn-Glycero-3-phosphoethanolamine + H+ | cytoplasm | 3.1.1.5 | CK797_RS02880 or CK797_RS02235 | -
Lysophospholipase L2 (2-acylglycerophosphoethanolamine, n-C14:0) | 2-Acyl-sn-glycero-3-phosphoethanolamine (n-C14:0) + H2O -> sn-Glycero-3-phosphoethanolamine + H+ + tetradecanoate (n-C14:0) | cytoplasm | 3.1.1.5 | CK797_RS02880 or CK797_RS02235 | -
Lysophospholipase L2 (2-acylglycerophosphoethanolamine, n-C14:1) | 2-Acyl-sn-glycero-3-phosphoethanolamine (n-C14:1) + H2O -> sn-Glycero-3-phosphoethanolamine + H+ + tetradecenoate (n-C14:1) | cytoplasm | 3.1.1.5 | CK797_RS02880 or CK797_RS02235 | -
Lysophospholipase L2 (2-acylglycerophosphoethanolamine, n-C16:0) | 2-Acyl-sn-glycero-3-phosphoethanolamine (n-C16:0) + H2O -> sn-Glycero-3-phosphoethanolamine + H+ + Hexadecanoate (n-C16:0) | cytoplasm | 3.1.1.5 | CK797_RS02880 or CK797_RS02235 | -
Lysophospholipase L2 (2-acylglycerophosphoethanolamine, n-C16:1) | 2-Acyl-sn-glycero-3-phosphoethanolamine (n-C16:1) + H2O -> sn-Glycero-3-phosphoethanolamine + H+ + Hexadecenoate (n-C16:1) | cytoplasm | 3.1.1.5 | CK797_RS02880 or CK797_RS02235 | -
Lysophospholipase L2 (2-acylglycerophosphoethanolamine, n-C18:0) | 2-Acyl-sn-glycero-3-phosphoethanolamine (n-C18:0) + H2O -> sn-Glycero-3-phosphoethanolamine + H+ + octadecanoate (n-C18:0) | cytoplasm | 3.1.1.5 | CK797_RS02880 or CK797_RS02235 | -
Lysophospholipase L2 (2-acylglycerophosphoethanolamine, n-C18:1) | 2-Acyl-sn-glycero-3-phosphoethanolamine (n-C18:1) + H2O -> sn-Glycero-3-phosphoethanolamine + H+ + octadecenoate (n-C18:1) | cytoplasm | 3.1.1.5 | CK797_RS02880 or CK797_RS02235 | -
Lysophospholipase L2 (2-acylglycerophosphoglycerol, n-C12:0) | 2-Acyl-sn-glycero-3-phosphoglycerol (n-C12:0) + H2O -> laurate + Glycerophosphoglycerol + H+ | cytoplasm | 3.1.1.5 | CK797_RS02880 or CK797_RS02235 | -
Lysophospholipase L2 (2-acylglycerophosphoglycerol, n-C14:0) | 2-Acyl-sn-glycero-3-phosphoglycerol (n-C14:0) + H2O -> Glycerophosphoglycerol + H+ + tetradecanoate (n-C14:0) | cytoplasm | 3.1.1.5 | CK797_RS02880 or CK797_RS02235 | -
Lysophospholipase L2 (2-acylglycerophosphoglycerol, n-C14:1) | 2-Acyl-sn-glycero-3-phosphoglycerol (n-C14:1) + H2O -> Glycerophosphoglycerol + H+ + tetradecenoate (n-C14:1) | cytoplasm | 3.1.1.5 | CK797_RS02880 or CK797_RS02235 | -
Lysophospholipase L2 (2-acylglycerophosphoglycerol, n-C16:0) | 2-Acyl-sn-glycero-3-phosphoglycerol (n-C16:0) + H2O -> Glycerophosphoglycerol + H+ + Hexadecanoate (n-C16:0) | cytoplasm | 3.1.1.5 | CK797_RS02880 or CK797_RS02235 | -
Lysophospholipase L2 (2-acylglycerophosphoglycerol, n-C16:1) | 2-Acyl-sn-glycero-3-phosphoglycerol (n-C16:1) + H2O -> Glycerophosphoglycerol + H+ + Hexadecenoate (n-C16:1) | cytoplasm | 3.1.1.5 | CK797_RS02880 or CK797_RS02235 | -
Lysophospholipase L2 (2-acylglycerophosphoglycerol, n-C18:0) | 2-Acyl-sn-glycero-3-phosphoglycerol (n-C18:0) + H2O -> Glycerophosphoglycerol + H+ + octadecanoate (n-C18:0) | cytoplasm | 3.1.1.5 | CK797_RS02880 or CK797_RS02235 | -
Lysophospholipase L2 (2-acylglycerophosphoglycerol, n-C18:1) | 2-Acyl-sn-glycero-3-phosphoglycerol (n-C18:1) + H2O -> Glycerophosphoglycerol + H+ + octadecenoate (n-C18:1) | cytoplasm | 3.1.1.5 | CK797_RS02880 or CK797_RS02235 | -

Genes: CK797_RS01860, CK797_RS02640, CK797_RS05900, CK797_RS02685, CK797_RS01830, CK797_RS05660, CK797_RS05860, CK797_RS05440, CK797_RS01020, CK797_RS03450, CK797_RS01775, CK797_RS02880, CK797_RS02235, CK797_RS06505, CK797_RS07145

Subsystem: Glycerophospholipid metabolism